Galactose metabolism - Aminobacter sp. NyZ550
KEGG pathway amio00052
Organism: Aminobacter sp. NyZ550 (Prokaryotes > Bacteria > Alphaproteobacteria > Aminobacter)
The steps and any description are KEGG's general ones. This genome's genes are matched to them by orthology.
Only part of this genome's gene assignments is listed here.
Class: Metabolism > Carbohydrate metabolism

Reactions:
* UDP-alpha-D-galactose <=> UDP-glucose. UDP-glucose <=> UDP-alpha-D-galactose (R00291, EC 5.1.3.2). Catalysed by UDP-glucose 4-epimerase: galE (N7E70_026180).
* Galactitol => Galactitol 1-phosphate. Galactitol + Protein N(pi)-phospho-L-histidine <=> Galactitol 1-phosphate + Protein histidine (R05570, EC 2.7.1.200). Catalysed by galactitol PTS system EIIC component: N7E70_009985.
* D-Galactose => D-Galactono-1,4-lactone. D-Galactose + NAD+ <=> D-Galactono-1,4-lactone + NADH + H+ (R01094, EC 1.1.1.48). Catalysed by galactose dehydrogenase: N7E70_003340.
* D-Galactose => D-Galactono-1,4-lactone. D-Galactose + NADP+ <=> D-Galactono-1,4-lactone + NADPH + H+ (R01097, EC 1.1.1.120, 1.1.1.48). Catalysed by galactose dehydrogenase: N7E70_003340.
* Sucrose => D-Glucose + D-Fructose. Sucrose + H2O <=> D-Fructose + D-Glucose (R00801, EC 3.2.1.20). Catalysed by alpha-glucosidase: N7E70_023610.

Modules complete in this genome:
* Galactonate degradation, De Ley-Doudoroff pathway, galactonate => glycerate-3P (M00552)
